AGORA2 Enterococcus faecalis ATCC 29212: Fatty acid oxidation
Organism: Enterococcus faecalis ATCC 29212
5 reactions and 9 genes.

1. O-Acylcarnitine acylhydrolase (ACAH)
   H2O + O-Acylcarnitine <=> R total + L-Carnitine + H+  (cytosol)
   Genes: BQ6123_RS03770

2. Acetyl Coenzyme A Carboxylase (ACCOAC), EC 6.4.1.2
   Acetyl-CoA + ATP + Bicarbonate => ADP + H+ + Malonyl-CoA + phosphate  (cytosol)
   Genes: BQ6123_RS11290

3. Malonyl Coenzyme A-Acp Transacylase (MCOATA), EC 2.3.1.85
   acyl carrier protein + Malonyl-CoA <=> CoA + Malonyl-[acyl-carrier protein]  (cytosol)
   Genes: BQ6123_RS13420 or WP_002356280.1

4. Acetyl Coenzyme A Acp Transacylase (ACOATA), EC 2.3.1.38
   acyl carrier protein + Acetyl-CoA <=> Acetyl-ACP + CoA  (cytosol)
   Genes: (BQ6123_RS07655 or BQ6123_RS13430) and BQ6123_RS13405

5. Palmitoyl-CoA:retinol O-acyltransferase (PCOAAT)
   O2 + Palmitoyl-CoA (n-C16:0CoA) + All-trans-Retinol => Retinyl Palmitate + CoA + H2O  (cytosol)
   Genes: WP_002355836.1 or BQ6123_RS05315